1316412.3 (emmamglass/Bacterial_Pathogens_GENRE_Database): Exchange and demand reactions
Organism: Streptococcus sp. HSISS3
40 reactions.

Boundary reactions, extracellular, both ways: Dethiobiotin; Squalene 2,3-oxide; L-Histidine; Ca2+; Co3+; TPP; FADH2; Nitrite; Mg; Na+; Mn2+; Glycerophosphoglycerol; K+; H+; Phosphate; mql7; L-Alanine; L-Arginine; L-Asparagine; L-Aspartate; L-Cysteine; L-Glutamine; L-Glutamate; Glycine; L-Isoleucine; L-Leucine; L-Lysine; L-Methionine; L-Phenylalanine; L-Proline; L-Serine; L-Threonine; L-Tryptophan; L-Tyrosine; L-Valine; D-Glucose; Co2+; Fe2+; Cl-.
Boundary reactions, cytosol, leaves the system: Biomass.